A KEGG organism pathway
Organism: Corynebacterium pseudotuberculosis 31 (Prokaryotes > Bacteria > Actinomycetota > Corynebacterium)
Derived from the reference map by orthology, which does not show that the pathway is active here.

Genes:
- CP31_04600: undecaprenyl-phosphate alpha-N-acetylglucosaminyl 1-phosphate transferase [K02851; EC 2.7.8.33, 2.7.8.35]
- cysE (CP31_09005): serine O-acetyltransferase [K00640; EC 2.3.1.30]

The pathway described above: Exopolysaccharide biosynthesis - Corynebacterium pseudotuberculosis 31
KEGG pathway cop00543
Class: Metabolism > Glycan biosynthesis and metabolism
